EMBL GEMs Actinomyces neuii subsp neuii DSM 8576: Folate Metabolism
Organism: Actinomyces neuii subsp neuii DSM 8576
10 reactions and 6 genes.
The model file names no subsystems; reactions are grouped by the subsystem or pathway that their identifiers have in BiGG, VMH, KEGG or MetaCyc, so a group may be only a fragment of its pathway.

reaction | equation | compartment | EC | gene rule | PMID
FOLR2: Folate reductase | Nicotinamide adenine dinucleotide phosphate - reduced + Folate → 7,8-Dihydrofolate + Nicotinamide adenine dinucleotide phosphate | cytosol | 1.5.1.3 | WP_029769221.1 | -
GCALDD: Glycolaldehyde dehydrogenase | Glycolaldehyde + H2O + Nicotinamide adenine dinucleotide → Glycolate + 2 H+ + Nicotinamide adenine dinucleotide - reduced | cytosol | 1.2.1.21 | - | -
HPPK: 2-amino-4-hydroxy-6-hydroxymethyldihydropteridine diphosphokinase | ATP + 2 Amino 4 hydroxy 6 hydroxymethyl 7 8 dihydropteridine → AMP + H+ + 2 Amino 4 hydroxy 6 hydroxymethyl 7 8 dihydropteridine diphosphate | cytosol | - | WP_024331367.1 | -
FOLD3: Dihydropteroate synthase | 4-Aminobenzoate + 2 Amino 4 hydroxy 6 hydroxymethyl 7 8 dihydropteridine diphosphate → Dihydropteroate + Diphosphate | cytosol | 2.5.1.15 | WP_024331367.1 or WP_024331368.1 | -
MTHFD: Methylenetetrahydrofolate dehydrogenase (NADP) | 5,10-Methylenetetrahydrofolate + Nicotinamide adenine dinucleotide phosphate ⇌ 5,10-Methenyltetrahydrofolate + Nicotinamide adenine dinucleotide phosphate - reduced | cytosol | 1.5.1.5 | WP_024331013.1 | -
MTHFC: Methenyltetrahydrofolate cyclohydrolase | H2O + 5,10-Methenyltetrahydrofolate ⇌ 10-Formyltetrahydrofolate + H+ | cytosol | 3.5.4.9 | WP_024331013.1 | -
FTHFD: Formyltetrahydrofolate deformylase | 10-Formyltetrahydrofolate + H2O → Formate + H+ + 5,6,7,8-Tetrahydrofolate | cytosol | 3.5.1.10 | WP_024331015.1 | -
MTHFD2i: Methylenetetrahydrofolate dehydrogenase  NAD | 5,10-Methylenetetrahydrofolate + Nicotinamide adenine dinucleotide → 5,10-Methenyltetrahydrofolate + Nicotinamide adenine dinucleotide - reduced | cytosol | 1.5.1.15 | WP_024331013.1 | -
MTHFR2: 5,10-methylenetetrahydrofolate reductase (NADH) | 2 H+ + 5,10-Methylenetetrahydrofolate + Nicotinamide adenine dinucleotide - reduced → 5-Methyltetrahydrofolate + Nicotinamide adenine dinucleotide | cytosol | 1.5.1.20 | WP_024330717.1 | -
MTHFR3: 5 10 methylenetetrahydrofolatereductase  NADPH | 2 H+ + 5,10-Methylenetetrahydrofolate + Nicotinamide adenine dinucleotide phosphate - reduced → 5-Methyltetrahydrofolate + Nicotinamide adenine dinucleotide phosphate | cytosol | 1.5.1.20 | WP_024330717.1 | -

Genes: WP_024331367.1, WP_024331368.1, WP_029769221.1, WP_024331015.1, WP_024331013.1, WP_024330717.1